Taurine and hypotaurine metabolism in Lacticaseibacillus rhamnosus
Subsystem of Lactobacillus rhamnosus strain IBL027 (Tjmoutinho/Lactobacillus), a genome-scale metabolic model of Lacticaseibacillus rhamnosus. It holds 3 reactions and 4 genes.
The model file names no subsystems; reactions are grouped by the subsystem or pathway that their identifiers have in BiGG, VMH, KEGG or MetaCyc, so a group may be only a fragment of its pathway.

reaction | equation | compartment | EC | gene rule | PMID
ATP:acetate phosphotransferase | ATP + Acetate ⇌ ADP + Acetylphosphate | cytosol | 2.7.2.1, 2.7.2.15 | 47715_._311_._peg_._1129 or 47715_._311_._peg_._2599 | -
acetyl-CoA:phosphate acetyltransferase | Phosphate + Acetyl-CoA ⇌ CoA + Acetylphosphate | cytosol | 2.3.1.8 | 47715_._311_._peg_._2774 | -
L-arginine:taurine amidinotransferase | L-Arginine + Taurine ⇌ Ornithine + Taurocyamine | cytosol | 2.1.4.1 | 47715_._311_._peg_._2256 | -